Phenylpropanoid biosynthesis in Shigella boydii serotype 4 (strain Sb227)
Subsystem of Path2Models BMID000000141390, a genome-scale metabolic model of Shigella boydii serotype 4 (strain Sb227). It holds 4 reactions and 2 genes.
The model assigns no subsystems; reactions are grouped by the KEGG pathway of their KEGG reaction, so a group may be only a fragment of its pathway. Arrows are two-way because the pipeline did not curate directions.

- 4-hydroxycinnamyl alcohol ⇌ p-hydroxyphenyl lignin in the intracellular. Donor:hydrogen-peroxide oxidoreductase (EC 1.11.1.21, 1.11.1.7), encoded by SBO_3962.
- coniferol ⇌ guaiacyl lignin in the intracellular. Donor:hydrogen-peroxide oxidoreductase (EC 1.11.1.21, 1.11.1.7), encoded by SBO_3962.
- sinapyl alcohol ⇌ syringal lignin in the intracellular. Donor:hydrogen-peroxide oxidoreductase (EC 1.11.1.21, 1.11.1.7), encoded by SBO_3962.
- H2O + cis-beta-D-glucosyl-2-hydroxycinnamate ⇌ cis-2-coumarate + D-glucopyranose in the intracellular. beta-D-Glucosyl-2-coumarinate glucohydrolase (EC 3.2.1.21), encoded by SBO_1012.